AGORA 1.03 Cellulosimicrobium cellulans J36: Pyruvate metabolism
Organism: Cellulosimicrobium cellulans J36
8 reactions and 9 genes.

1. aldehyde dehydrogenase (aminoacetaldehyde, nad[c])
   Aminoacetaldehyde + H2O + NAD+ <-> Glycine + 2 H+ + NADH  (cytosol)
   Genes: g.216424.CDS.1946

2. acetaldehyde dehydrogenase (acetylating), EC 1.2.1.10
   acetaldehyde + CoA + NAD+ <-> Acetyl-CoA + H+ + NADH  (cytosol)
   Genes: g.216424.CDS.207

3. phosphotransacetylase, EC 2.3.1.8
   Acetyl-CoA + phosphate <-> Acetyl phosphate + CoA  (cytosol)
   Genes: g.216424.CDS.1715

4. acetate kinase, EC 2.7.2.1, 2.7.2.15
   acetate + ATP <-> Acetyl phosphate + ADP  (cytosol)
   Genes: g.216424.CDS.1121

5. acylphosphatase (2), EC 3.6.1.7
   Acetyl phosphate + H2O -> acetate + H+ + phosphate  (cytosol)
   Genes: g.216424.CDS.2491

6. alcohol dehydrogenase (glycerol), EC 1.1.1.21, 1.1.1.72
   D-Glyceraldehyde + H+ + NADH <-> Glycerol + NAD+  (cytosol)
   Genes: g.216424.CDS.430 or g.216424.CDS.1167 or g.216424.CDS.207

7. pyruvate formate lyase, EC 2.3.1.54
   CoA + pyruvate -> Acetyl-CoA + Formate  (cytosol)
   Genes: g.216424.CDS.427

8. phosphoenolpyruvate carboxylase, EC 4.1.1.31
   CO2 + H2O + Phosphoenolpyruvate -> H+ + Oxaloacetate + phosphate  (cytosol)
   Genes: g.216424.CDS.2907

Genes: g.216424.CDS.1946, g.216424.CDS.207, g.216424.CDS.1121, g.216424.CDS.2491, g.216424.CDS.430, g.216424.CDS.1167, g.216424.CDS.427, g.216424.CDS.2907, g.216424.CDS.1715